A KEGG organism pathway
Organism: Brachyspira pilosicoli P43/6/78 (Prokaryotes > Bacteria > Spirochaetota > Brachyspira)
Derived from the reference map by orthology, which does not show that the pathway is active here.
Only part of this genome's gene assignments is listed here.

[Reactions]
* 3-Hydroxyanthranilate => Cinnavalininate. 2 3-Hydroxyanthranilate + 4 Oxygen <=> Cinnavalininate + 2 Superoxide + 2 Hydrogen peroxide + 2 H+ (R02670, EC 1.11.1.6). Catalysed by catalase: BPP43_01655.
* Indole-3-acetaldehyde => Indole-3-acetate. Indole-3-acetaldehyde + NAD+ + H2O <=> Indole-3-acetate + NADH + H+ (R02678, EC 1.2.1.3). Catalysed by aldehyde dehydrogenase (NAD+): BPP43_04050.
* Acetoacetyl-CoA => Acetyl-CoA. 2 Acetyl-CoA <=> CoA + Acetoacetyl-CoA (R00238, EC 2.3.1.9). Catalysed by acetyl-CoA C-acetyltransferase: BPP43_07555, BPP43_11975.
* 5-Hydroxyindoleacetaldehyde => 5-Hydroxyindoleacetate. 5-Hydroxyindoleacetaldehyde + NAD+ + H2O <=> 5-Hydroxyindoleacetate + H+ + NADH (R04903, EC 1.2.1.3). Catalysed by aldehyde dehydrogenase (NAD+): BPP43_04050.

Name of this pathway: Tryptophan metabolism - Brachyspira pilosicoli P43/6/78
KEGG pathway bpip00380
Class: Metabolism > Amino acid metabolism
